# Cardiolipin Biosynthesis CL(i-13:0/a-15:0/i-17:0/i-13:0)[rac] (SMP0417744, PW430698)

Organism: Mus musculus
Category: Metabolite Pathway / Metabolic
Propagated by homology from PW370566

## Summary
Cardiolipin (CL) is an important component of the inner mitochondrial membrane where it constitutes about 20% of the total lipid composition. It is essential for the optimal function of numerous enzymes that are involved in mitochondrial energy metabolism (Wikipedia). Cardiolipin biosynthesis occurs mainly in the mitochondria, but there also exists an alternative synthesis route for CDP-diacylglycerol that takes place in the endoplasmic reticulum. This second route may supplement this pathway. All membrane-localized enzymes are coloured dark green in the image. First, dihydroxyacetone phosphate (or glycerone phosphate) from glycolysis is used by the cytosolic enzyme glycerol-3-phosphate dehydrogenase [NAD(+)] to synthesize sn-glycerol 3-phosphate. Second, the mitochondrial outer membrane enzyme glycerol-3-phosphate acyltransferase esterifies an acyl-group to the sn-1 position of sn-glycerol 3-phosphate to form 1-acyl-sn-glycerol 3-phosphate (lysophosphatidic acid or LPA). Third, the enzyme 1-acyl-sn-glycerol-3-phosphate acyltransferase converts LPA into phosphatidic acid (PA or 1,2-diacyl-sn-glycerol 3-phosphate) by esterifying an acyl-group to the sn-2 position of the glycerol backbone. PA is then transferred to the inner mitochondrial membrane to continue cardiolipin synthesis. Fourth, magnesium-dependent phosphatidate cytidylyltransferase catalyzes the conversion of PA into CDP-diacylglycerol. Fifth, CDP-diacylglycerol--glycerol-3-phosphate 3-phosphatidyltransferase synthesizes phosphatidylglycerophosphate (PGP). Sixth, phosphatidylglycerophosphatase and protein-tyrosine phosphatase dephosphorylates PGP to form phosphatidylglycerol (PG). Last, cardiolipin synthase catalyzes the synthesis of cardiolipin by transferring a phosphatidyl group from a second CDP-diacylglycerol to PG. It requires a divalent metal cation cofactor.

## Reactions among these elements
1. Dihydroxyacetone phosphate + NADH => Glycerol 3-phosphate + NAD; catalysed by Glycerol-3-phosphate dehydrogenase [NAD(+)], cytoplasmic (Gpd1)
2. Isotridecanoyl-CoA + Glycerol 3-phosphate => Coenzyme A + LysoPA(i-13:0/0:0); catalysed by Glycerol-3-phosphate acyltransferase
3. LysoPA(i-13:0/0:0) + Anteisopentadecanoyl-CoA => PA(i-13:0/a-15:0) + Coenzyme A; catalysed by 1-Acyl-sn-glycerol-3-phosphate acyltransferase epsilon
4. Cytidine triphosphate + PA(i-13:0/a-15:0) => Pyrophosphate + CDP-DG(i-13:0/a-15:0); catalysed by Phosphatidate cytidylyltransferase 2
5. CDP-DG(i-13:0/a-15:0) + Glycerol 3-phosphate => PGP(i-13:0/a-15:0) + Cytidine monophosphate; catalysed by CDP-diacylglycerol--glycerol-3-phosphate 3-phosphatidyltransferase, mitochondrial

## Proteins
Glycerol-3-phosphate dehydrogenase [NAD(+)], cytoplasmic (Gpd1, P13707); Glycerol-3-phosphate dehydrogenase [NAD(+)], cytoplasmic (Gpd1, Q5DTS5); 1-Acyl-sn-glycerol-3-phosphate acyltransferase epsilon (Agpat5, Q9D1E8); 1-acyl-sn-glycerol-3-phosphate acyltransferase epsilon (Agpat5, Q8CGN6); Phosphatidate cytidylyltransferase 2 (Cds2, Q99L43); Phosphatidate cytidylyltransferase 2 (Cds2, Q6NSU1); CDP-diacylglycerol--glycerol-3-phosphate 3-phosphatidyltransferase, mitochondrial (Pgs1, Q8BHF7); CDP-diacylglycerol--glycerol-3-phosphate 3-phosphatidyltransferase, mitochondrial (Pgs1, Q8R4R7); Phosphatidylglycerophosphatase and protein-tyrosine phosphatase 1 (Ptpmt1, Q66GT5); Phosphatidylglycerophosphatase and protein-tyrosine phosphatase 1 (Ptpmt1, Q9D622); Glycerol-3-phosphate acyltransferase; Cardiolipin synthase

## Genes in the diagram
Gpam, Crls1

## Metabolites
Anteisopentadecanoyl-CoA; CDP-DG(i-13:0/a-15:0); CDP-DG(i-17:0/i-13:0); Coenzyme A; Cytidine monophosphate; Cytidine triphosphate; Dihydroxyacetone phosphate; Glycerol 3-phosphate; Hydrogen Ion; Isotridecanoyl-CoA; LysoPA(i-13:0/0:0); NAD; NADH; PA(i-13:0/a-15:0); PG(16:0/16:0); PGP(i-13:0/a-15:0); Phosphate; Pyrophosphate; Water

## References
PMID 3027100, PMID 3755721, PMID 3015943, PMID 1721057, PMID 16682971, PMID 16141072